Butanoate metabolism in an organism or community that the file does not name
Subsystem of tarmodel3 (hongzhonglu/AlphaGEM), a genome-scale metabolic model of an organism or community that the file does not name. It holds 5 reactions and 14 genes.

- (R,R)-2,3-butanediol + NAD <=> (R)-acetoin + H+ + NADH in the cytosol. (R,R)-butanediol dehydrogenase (EC 1.1.1.4), encoded by A0A1D8PSZ0 or A0A1D8PS45 or Q5A1B1 or A0A1D8PSF7 or A0A1D8PSE7 or A0A1D8PH67 or A0A1D8PQE3 or A0A1D8PDC5 or A0A1D8PS45 or Q5ANC5 or A0A1D8PIM0 or A0A1D8PSF7 or A0A1D8PNH7.
- 2 acetaldehyde => (R)-acetoin in the cytosol. acetaldehyde condensation (EC 4.1.1.-, 4.1.1.1, 4.1.1.43, 4.1.1.74), encoded by A0A1D8PLD6 or Q59MU3 or P83779. PMID 12902239.
- H+ + NADH + diacetyl => (R)-acetoin + NAD in the cytosol. (R)-Acetoin:NAD+ oxidoreductase (EC 1.1.1.303), encoded by A0A1D8PSF7 or A0A1D8PH67 or A0A1D8PNH7. added after new annotation (PR #142) | rxnDirection curated (PR #227)
- NAD [nucleus] + (R)-acetoin [nucleus] <=> H+ [cytosol] + diacetyl [nucleus] + NADH [nucleus]. Probable diacetyl reductase [(R)-acetoin forming] 2 (EC 1.1.1.303), encoded by A0A1D8PSF7 or A0A1D8PH67 or A0A1D8PNH7. added after new annotation (PR #142)
- ATP + CoA + acetoacetate => acetoacetyl-CoA + AMP + diphosphate in the cytosol. Acetoacetate:CoA ligase (AMP-forming) (EC 6.2.1.16), no gene assigned. added after the Biolog update (PR #149); rhea:16117;acetoacetate_C Source

Genes: A0A1D8PSZ0, A0A1D8PS45, Q5A1B1, A0A1D8PSF7, A0A1D8PSE7, A0A1D8PH67, A0A1D8PQE3, A0A1D8PDC5, Q5ANC5, A0A1D8PIM0, A0A1D8PNH7, A0A1D8PLD6, Q59MU3, P83779